SRR9275334.asm1 (Gibbons-Lab/2021_microbiome_course_data): Valine, leucine and isoleucine degradation
Organism: an organism or community that the file does not name
5 reactions and 3 genes.
The model file names no subsystems; reactions are grouped by the subsystem or pathway that their identifiers have in BiGG, VMH, KEGG or MetaCyc, so a group may be only a fragment of its pathway.

reaction | equation | compartment | EC | gene rule | PMID
MCCC: Methylcrotonoyl-CoA carboxylase | 3-Methylbut-2-enoyl-CoA + ATP + Bicarbonate → 3-Methylglutaconyl-CoA + ADP + H+ + Phosphate | cytosol | 6.4.1.4 | k141_12_7 or (k141_12_7 and k141_12_8) | -
MGCH: Methylglutaconyl-CoA hydratase | 3-Methylglutaconyl-CoA + H2O ⇌ Hydroxymethylglutaryl CoA | cytosol | 4.2.1.18 | - | -
OIVD1r: 2-oxoisovalerate dehydrogenase (acylating; 4-methyl-2-oxopentaoate) | 4-Methyl-2-oxopentanoate + CoA + NAD+ ⇌ CO2 + Isovaleryl-CoA + NADH | cytosol | 1.2.1.25 | k141_29_117 | -
OIVD2: 2-oxoisovalerate dehydrogenase (acylating; 3-methyl-2-oxobutanoate) | 3-Methyl-2-oxobutanoate + CoA + NAD+ → CO2 + Isobutyryl-CoA + NADH | cytosol | 1.2.1.25 | k141_29_117 | -
OIVD3: 2-oxoisovalerate dehydrogenase (acylating; 3-methyl-2-oxopentanoate) | (S)-3-Methyl-2-oxopentanoate + CoA + NAD+ → 2-Methylbutanoyl-CoA + CO2 + NADH | cytosol | 1.2.1.25 | k141_29_117 | -

Genes: k141_12_7, k141_12_8, k141_29_117